One subsystem of Pseudomonas putida KT2440 (matthiaskoenig/cy3sbml), a genome-scale metabolic model of Pseudomonas putida KT2440: 13 reactions and 12 genes.

reaction | equation | compartment | EC | gene rule | PMID
Metanesulfonate reductase  NADPH2 | Methanethiol + 3 H2O + 3 NADP+ ⇌ 4 H+ + Methanesulfonate + 3 NADPH | cytosol | 1.8.2.2 | - | -
FMNH2-dependent monooxygenase (methanesulfonate) | Reduced FMN + Methanesulfonate + O2 → Formaldehyde + FMN + H2O + H+ + Sulfite | cytosol | 1.14.14.34, 1.14.14.5, 1.14.14. | ssuD | -
FMN reductase | FMN + H+ + NADPH → Reduced FMN + NADP+ | cytosol | 1.5.1.-, 1.5.1.38, 1.5.1.39 | ssuE | -
FMNH2-dependent monooxygenase | Reduced FMN + Isethionic acid + O2 → FMN + Glycolaldehyde + H2O + H+ + Sulfite | cytosol | 1.14.14.5 | ssuD | -
Sulfite reductase (NADPH2) | 5 H+ + 3 NADPH + Sulfite → 3 H2O + Hydrogen sulfide + 3 NADP+ | cytosol | - | PP_0860 and cysI | -
FMNH2-dependent monooxygenase (ethanesulfonate) | Ethanesulfonate + Reduced FMN + O2 → Acetaldehyde + FMN + H2O + H+ + Sulfite | cytosol | - | ssuD | -
FMNH2 dependent monooxygenase  pentanesulfonate | Reduced FMN + O2 + Pentanesulfonate → FMN + H2O + H+ + Pentanal + Sulfite | cytosol | - | ssuD | -
FMNH2 dependent monooxygenase | Reduced FMN + O2 + Taurine → Aminoacetaldehyde + FMN + H2O + H+ + Sulfite | cytosol | - | ssuD | -
Sulfate transport via ABC system (periplasm) | ATP [cytosol] + H2O [cytosol] + Sulfate [periplasm] → ADP [cytosol] + H+ [cytosol] + Phosphate [cytosol] + Sulfate [cytosol] | several | 3.6.3.25 | cysT and cysP and cysA and cysW | -
Sulfate adenylyltransferase | ATP + H+ + Sulfate → Adenosine 5'-phosphosulfate + Diphosphate | cytosol | 2.7.7.4 | cysD and cysNC | -
Adenosine 5'-phosphosulfate reductase; | Adenosine 5'-phosphosulfate + Reduced thioredoxin → AMP + 2 H+ + Sulfite + Oxidized thioredoxin | cytosol | 1.8.4.10 | cysH | -
Taurine dioxygenase | 2-Oxoglutarate + O2 + Taurine → Aminoacetaldehyde + CO2 + H+ + Sulfite + Succinate | cytosol | 1.14.11.17 | tauD | -
Thiosulfate transport via ABC system (periplasm) | ATP [cytosol] + H2O [cytosol] + Thiosulfate [periplasm] → ADP [cytosol] + H+ [cytosol] + Phosphate [cytosol] + Thiosulfate [cytosol] | several | 3.6.3.25 | cysT and cysP and cysA and cysW | -

Genes: cysH, ssuD, ssuE, cysD, cysNC, PP_0860, cysI, cysT, cysP, cysA, cysW, tauD

Subsystem: Sulfur Metabolism